iCBI665 (TrinhLab/ctherm-gem): Aminosugar metabolism
Organism: an organism or community that the file does not name
4 reactions and 8 genes.
The model file names no subsystems; reactions are grouped by the subsystem or pathway that their identifiers have in BiGG, VMH, KEGG or MetaCyc, so a group may be only a fragment of its pathway.

1. UDP N acetyl D glucosamine 2 epimerase (UAG2EMA), EC 3.2.1.183, 5.1.3.14, 5.1.3.7
   H2O + UDP N acetylglucosamine → N Acetyl D mannosamine + UDP  (cytosol_0)
   Genes: CLO1313_RS00970_CDS_1 [CLO1313_RS00970] or CLO1313_RS01165_CDS_1 [CLO1313_RS01165]

2. UDP N acetyl D glucosamine 4 epimerase (UAG4Ei), EC 5.1.3.2, 5.1.3.7
   UDP N acetylglucosamine → UDP N acetyl D galactosamine  (cytosol_0)
   Genes: CLO1313_RS14705_CDS_1 [CLO1313_RS14705] or CLO1313_RS01190_CDS_1 [CLO1313_RS01190] or CLO1313_RS10370_CDS_1 [CLO1313_RS10370]

3. CTP N acetylneuraminate cytidylyltransferase (ACNMCT), EC 2.7.7.43
   Neu5Ac + CTP → CMP N acetylneuraminate + H plus + PPi  (cytosol_0)
   Genes: CLO1313_RS01160_CDS_1 [CLO1313_RS01160]

4. phosphoenolpyruvate N acetyl D mannosamine 6 phosphate C 1 carboxyvinyltransferase phosphate hydrolysing 2 carboxy 2 oxoethyl forming (ACNAM9PL), EC 2.5.1.57
   N Acetylmannosamine 6 phosphate + H2O + H plus + Phosphoenolpyruvate → N Acetylneuraminate 9 phosphate + Phosphate  (cytosol_0)
   Genes: CLO1313_RS14750_CDS_1 [CLO1313_RS14750] or CLO1313_RS01170_CDS_1 [CLO1313_RS01170]